Glycolysis / Gluconeogenesis in an organism or community that the file does not name
Subsystem of IFFL_catalytic_stage2 (tkn-tub/bioelectrodynamics), a genome-scale metabolic model of an organism or community that the file does not name. It holds 25 reactions.
The model file names no subsystems; reactions are grouped by the subsystem or pathway that their identifiers have in BiGG, VMH, KEGG or MetaCyc, so a group may be only a fragment of its pathway.

- Ethanol + Hydrogen Peroxide => Acetaldehyde + 2 H2O in the cytosol. Catalase A, Peroxisomal (Ethanol) (EC 1.11.1.6), no gene assigned.
- FAD + Glycerol 3-Phosphate => Dihydroxyacetone Phosphate + FADH2 in the cytosol. Glycerol-3-Phosphate Dehydrogenase (FAD), Mitochondrial (EC 1.1.99.5), no gene assigned.
- D-Fructose 1,6-Bisphosphate <=> Dihydroxyacetone Phosphate + Glyceraldehyde 3-Phosphate in the cytosol. Fructose-Bisphosphate Aldolase (EC 4.1.2.13), no gene assigned.
- Dihydroxyacetone Phosphate <=> Glyceraldehyde 3-Phosphate in the cytosol. Triose-Phosphate Isomerase (EC 5.3.1.1), no gene assigned.
- Glyceraldehyde 3-Phosphate + NAD+ + Orthophosphate <=> 3-Phospho-D-Glyceroyl Phosphate + H+ + NADH in the cytosol. Glyceraldehyde-3-Phosphate Dehydrogenase (EC 1.2.1.12), no gene assigned.
- 3-Phospho-D-Glyceroyl Phosphate + H2O => 3-Phospho-D-Glycerate + H+ + Orthophosphate in the cytosol. Acylphosphatase (EC 3.6.1.7), no gene assigned.
- 3-Phospho-D-Glycerate + ATP <=> 3-Phospho-D-Glyceroyl Phosphate + ADP in the cytosol. Phosphoglycerate Kinase (EC 2.7.2.3), no gene assigned.
- 3-Phospho-D-Glyceroyl Phosphate <=> 2,3-Bisphosphonato-D-Glycerate + H+ in the cytosol. Diphosphoglyceromutase (EC 5.4.2.1), no gene assigned.
- 2,3-Bisphosphonato-D-Glycerate + H2O => 3-Phospho-D-Glycerate + Orthophosphate in the cytosol. Diphosphoglycerate Phosphatase (EC 5.4.2.4), no gene assigned.
- 3-Phospho-D-Glycerate <=> 2-Phospho-D-Glycerate in the cytosol. Phosphoglycerate Mutase (EC 5.4.2.1), no gene assigned.
- 2-Phospho-D-Glycerate <=> H2O + Phosphoenolpyruvate in the cytosol. Enolase (EC 4.2.1.11), no gene assigned.
- ADP + H+ + Phosphoenolpyruvate => ATP + Pyruvate in the cytosol. Pyruvate Kinase (EC 3.4.2.1), no gene assigned.
- H+ + NADH + Pyruvate <=> (S)-Lactate + NAD+ in the cytosol. L-Lactate Dehydrogenase (EC 1.1.1.27), no gene assigned.
- (S)-Lactate + NAD+ <=> H+ + NADH + Pyruvate in the cytosol. (S)-Lactate:NAD+ Oxidoreductase (EC 1.1.1.27), no gene assigned.
- CoA + NAD+ + Pyruvate => Acetyl Coenzyme A + CO2 + NADH in the cytosol. Pyruvate Dehydrogenase (EC 2.3.1.12), no gene assigned.
- ATP + D-Glucose => ADP + D-Glucose 6-Phosphate + H+ in the cytosol. Hexokinase (D-Glucose:ATP) (EC 1.1.1.35), no gene assigned.
- D-Glucose 6-Phosphate <=> D-Fructose 6-Phosphate in the cytosol. Glucose-6-Phosphate Isomerase (EC 5.3.1.9), no gene assigned.
- ATP + D-Fructose 6-Phosphate => ADP + D-Fructose 1,6-Bisphosphate + H+ in the cytosol. Phosphofructokinase (EC 2.7.1.11), no gene assigned.
- D-Fructose 1,6-Bisphosphate + H2O => D-Fructose 6-Phosphate + Orthophosphate in the cytosol. Fructose-Bisphosphatase (EC 3.1.3.11), no gene assigned.
- Beta-D-Glucose-6-Phosphate <=> D-Fructose 6-Phosphate in the cytosol. Beta-D-Glucose 6-Phosphate Ketol-Isomerase (EC 5.3.1.9), no gene assigned.
- Beta-D-Glucose-6-Phosphate <=> D-Glucose 6-Phosphate in the cytosol. Alpha-D-Glucose 6-Phosphate Ketol-Isomerase (EC 5.3.1.9), no gene assigned.
- GTP + Oxaloacetate => CO2 + GDP + Phosphoenolpyruvate in the cytosol. Phosphoenolpyruvate Carboxykinase (GTP) (EC 4.1.1.32), no gene assigned.
- D-Glucose + Iinosine-5'-Triphosphate => D-Glucose 6-Phosphate + H+ + Inosine-5'-Diphosphate in the cytosol. Hexokinase (EC 2.7.1.1), no gene assigned.
- Deoxyadenosine Triphosphate + D-Glucose => Deoxyadenosine Diphosphate + D-Glucose 6-Phosphate + H+ in the cytosol. Hexokinase (EC 2.7.1.1), no gene assigned.
- D-Glyceraldehyde + H2O + NAD+ <=> D-Glycerate + 2 H+ + NADH in the cytosol. D-Glyceraldehyde:NAD+ Oxidoreductase Ec:1.2.1.3, no gene assigned.